Model Exported from COBRA Toolbox (saranicolesousa/Project): Alanine and Aspartate Metabolism
Organism: Lactiplantibacillus plantarum WCFS1
5 reactions and 6 genes.
The model file names no subsystems; reactions are grouped by the subsystem or pathway that their identifiers have in BiGG, VMH, KEGG or MetaCyc, so a group may be only a fragment of its pathway.

reaction | equation | compartment | EC | gene rule | PMID
alanine racemase | L Alanine <=> D Alanine | cytosol | 5.1.1.1 | COBRAProtein118 [lp_0523] | -
aspartase racemase | D Aspartate <=> L Aspartate | cytosol | 5.1.1.13 | COBRAProtein714 [lp_1523] | -
aspartate transaminase | 2 Oxoglutarate + L Aspartate <=> L Glutamate + Oxaloacetate | cytosol | 2.6.1.1 | COBRAProtein128 [lp_1739] | -
asparagine synthase glutamine hydrolysing | L Aspartate + ATP + L Glutamine + H2O => AMP + L Asparagine + L Glutamate + H + Diphosphate | cytosol | 6.3.5.4 | COBRAProtein613 [lp_3085] or COBRAProtein612 [lp_0980] | -
L asparaginase | L Asparagine + H2O => L Aspartate + Ammonium | cytosol | 3.5.1.1, 3.5.1.38, 3.5.5.4 | COBRAProtein14 [lp_2738] | -